One subsystem of UTI89 (PaulineGHG/aucomana), a genome-scale metabolic model of an organism or community that the file does not name: 5 reactions and 12 genes.

reaction | equation | compartment | EC | gene rule | PMID
acetate kinase | ATP + acetate <-> ADP + acetyl phosphate | cytosol | - | (UTI89_C2579) or (UTI89_C3550) or (UTI89_C2052) | -
phosphate acetyltransferase | phosphate + acetyl-CoA <-> acetyl phosphate + coenzyme A | cytosol | - | (UTI89_C2787) or (UTI89_C2782) or (UTI89_C2581) | -
hypothetical protein YdiF | butanoyl-CoA + acetate <-> butanoate + acetyl-CoA | cytosol | - | (UTI89_C2504) or (UTI89_C2503) or (UTI89_C4623) or (UTI89_C1886) | -
acetate CoA-transferase | 3-hydroxy-5-oxohexanoyl-CoA + acetate -> 3-hydroxy-5-oxohexanoate + acetyl-CoA | cytosol | - | (UTI89_C2504) or (UTI89_C2503) | -
(S)-3-hydroxybutanoyl-CoA dehydrogenase | (S)-3-hydroxybutanoyl-CoA <-> H2O + crotonyl-CoA | cytosol | - | (UTI89_C2625) or (UTI89_C4622) | -

Subsystem: gallate degradation III (anaerobic)